A KEGG organism pathway
Organism: Pandoraea pnomenusa (Prokaryotes > Bacteria > Betaproteobacteria > Pandoraea)
Derived from the reference map by orthology, which does not show that the pathway is active here.

## Reactions
- Trinitrotoluene => 4-Hydroxylamino-2,6-dinitrotoluene. Trinitrotoluene + 2 NADPH + 2 H+ <=> 4-Hydroxylamino-2,6-dinitrotoluene + 2 NADP+ + H2O (R08014, EC 1.-.-.-). Catalysed by N-ethylmaleimide reductase: X636_06880.
- Trinitrotoluene => 4-Hydroxylamino-2,6-dinitrotoluene. Trinitrotoluene + 2 NADH + 2 H+ <=> 4-Hydroxylamino-2,6-dinitrotoluene + 2 NAD+ + H2O (R08017, EC 1.-.-.-). Catalysed by N-ethylmaleimide reductase: X636_06880.
- Trinitrotoluene => 2-Hydroxylamino-4,6-dinitrotoluene. Trinitrotoluene + 2 NADH + 2 H+ <=> 2-Hydroxylamino-4,6-dinitrotoluene + 2 NAD+ + H2O (R08042, EC 1.-.-.-). Catalysed by N-ethylmaleimide reductase: X636_06880.
- 2,4-Dinitrotoluene => 4-Methyl-5-nitrocatechol. 2,4-Dinitrotoluene + NADH + Oxygen + H+ <=> 4-Methyl-5-nitrocatechol + NAD+ + Nitrite (R09233, EC 1.14.12.24). Catalysed by naphthalene 1,2-dioxygenase ferredoxin component: X636_05140; naphthalene 1,2-dioxygenase ferredoxin reductase component: X636_05155.

This pathway is Nitrotoluene degradation - Pandoraea pnomenusa.
KEGG pathway prb00633
Class: Metabolism > Xenobiotics biodegradation and metabolism
